One subsystem of bin_38 (msysbio/microbetag), a genome-scale metabolic model of an organism or community that the file does not name: 5 reactions and 6 genes.
The model file names no subsystems; reactions are grouped by the subsystem or pathway that their identifiers have in BiGG, VMH, KEGG or MetaCyc, so a group may be only a fragment of its pathway.

1. ALAS
   Glycine + H+ + Succinyl-CoA <=> 5-Amino-4-oxopentanoate + CO2 + CoA  (cytosol)

2. Betaine-aldehyde dehydrogenase, EC 1.2.1.8
   Betaine aldehyde + H2O + NAD+ => Glycine betaine + 2 H+ + NADH  (cytosol)
   Genes: scnpilot_p_inoc_scaffold_211_94931_96463__

3. L-cysteine, EC 4.2.1.22, 4.4.1.1
   Hydrogen sulfide + L-Serine <=> L-Cysteine + H2O  (cytosol)
   Genes: scnpilot_p_inoc_scaffold_227_18405_19775__

4. 2-Oxobutanoate dehydrogenase, cytosolic
   2-Oxobutanoate + CoA + NAD+ => CO2 + NADH + Propanoyl-CoA  (cytosol)
   Genes: scnpilot_p_inoc_scaffold_43_111270_112469__ and scnpilot_p_inoc_scaffold_43_112552_113538__ and scnpilot_p_inoc_scaffold_43_113892_115244__

5. Serine racemase, EC 5.1.1.10, 5.1.1.18
   L-Serine <=> D-Serine  (cytosol)
   Genes: scnpilot_p_inoc_scaffold_148_125061_126023__

Subsystem: Glycine, serine and threonine metabolism